Biotin metabolism in Campylobacter fetus subsp. fetus
Subsystem of 32019.101 (emmamglass/Bacterial_Pathogens_GENRE_Database), a genome-scale metabolic model of Campylobacter fetus subsp. fetus. It holds 7 reactions and 6 genes.
The model file names no subsystems; reactions are grouped by the subsystem or pathway that their identifiers have in BiGG, VMH, KEGG or MetaCyc, so a group may be only a fragment of its pathway.
Gene identifiers with a prefix, such as cff:CFF8240_1533, appear to be sequence matches in KEGG and can belong to other species.

1. Biotin:CoA ligase (AMP-forming), EC 6.2.1.11, 6.3.4.10, 6.3.4.11
   BIOT + ATP -> Biotinyl-5-AMP + PPi  (cytosol)
   Genes: cff:CFF8240_1533

2. Biotinyl-5'-AMP:apo-[carboxylase] ligase (AMP-forming), EC 6.3.4.10, 6.3.4.11, 6.3.4.15
   Apo-[carboxylase] + Biotinyl-5-AMP <-> AMP + Holo-[carboxylase] + 2 H+  (cytosol)
   Genes: cff:CFF8240_1533

3. 6-Carboxyhexanoyl-Coa:L-Alanine C-Carboxyhexanoyltransferase (Decarboxylating), EC 2.3.1.47
   L-Alanine + Pimeloyl-CoA + H+ <-> 8-Amino-7-oxononanoate + CoA + CO2  (cytosol)
   Genes: cff:CFF8240_0086

4. 7,8-diaminonanoate transaminase, EC 2.6.1.62
   S-Adenosyl-L-methionine + 8-Amino-7-oxononanoate <-> 7-8-Diaminononanoate + S-Adenosyl-4-methylthio-2-oxobutanoate  (cytosol)
   Genes: cff:CFF8240_0513

5. 7,8-Diaminononanoate:carbon-dioxide cyclo-ligase, EC 6.3.3.3
   ATP + CO2 + 7-8-Diaminononanoate -> Dethiobiotin + ADP + Phosphate + 3 H+  (cytosol)
   Genes: cff:CFF8240_0083

6. S-Adenosyl-L-Methionine:Malonyl-Coa O-Methyltransferase, EC 2.1.1.197
   S-Adenosyl-L-methionine + Malonyl-CoA <-> Malonyl-CoA methyl ester + S-Adenosyl-homocysteine  (cytosol)
   Genes: cft:CFF04554_0084

7. Pimelyl-[Acyl-Carrier Protein] Methyl Ester Hydrolase, EC 3.1.1.85
   O-[S-(6-methoxycarbonylhexanoyl)pantetheine-4'-phosphoryl]-L-serine(1-) residue + H2O <-> 7-Hydroxy-7-oxoheptanoyl-[acyl-carrier protein] + Methanol  (cytosol)
   Genes: cff:CFF8240_0085